Cardiolipin Biosynthesis CL(i-12:0/i-13:0/i-12:0/a-17:0) (SMP0051497, PW052405)

Organism: Homo sapiens
Category: Disease

Summary:
Cardiolipin (CL) is an important component of the inner mitochondrial membrane where it constitutes about 20% of the total lipid composition. It is essential for the optimal function of numerous enzymes that are involved in mitochondrial energy metabolism. (Wikipedia) Cardiolipin biosynthesis occurs mainly in the mitochondria, but there also exists an alternative synthesis route for CDP-diacylglycerol that takes place in the endoplasmic reticulum. This second route may supplement this pathway. All membrane-localized enzymes are coloured dark green in the image. First, dihydroxyacetone phosphate (or glycerone phosphate) from glycolysis is used by the cytosolic enzyme glycerol-3-phosphate dehydrogenase [NAD(+)] to synthesize sn-glycerol 3-phosphate. Second, the mitochondrial outer membrane enzyme glycerol-3-phosphate acyltransferase esterifies an acyl-group to the sn-1 position of sn-glycerol 3-phosphate to form 1-acyl-sn-glycerol 3-phosphate (lysophosphatidic acid or LPA). Third, the enzyme 1-acyl-sn-glycerol-3-phosphate acyltransferase converts LPA into phosphatidic acid (PA or 1,2-diacyl-sn-glycerol 3-phosphate) by esterifying an acyl-group to the sn-2 position of the glycerol backbone. PA is then transferred to the inner mitochondrial membrane to continue cardiolipin synthesis. Fourth, magnesium-dependent phosphatidate cytidylyltransferase catalyzes the conversion of PA into CDP-diacylglycerol. Fifth, CDP-diacylglycerol--glycerol-3-phosphate 3-phosphatidyltransferase synthesizes phosphatidylglycerophosphate (PGP). Sixth, phosphatidylglycerophosphatase and protein-tyrosine phosphatase dephosphorylates PGP to form phosphatidylglycerol (PG). Last, cardiolipin synthase catalyzes the synthesis of cardiolipin by transferring a phosphatidyl group from a second CDP-diacylglycerol to PG. It requires a divalent metal cation cofactor. Newly synthesized cardiolipins undergo remodeling, a process carried out by the enzyme tafazzin. A mutated tafazzin gene disrupts this post-synthetic remodeling and causes Barth syndrome (BTHS), an X-linked human disease (PMID: 16973164). BTHS patients seem to lack acyl specificity and consequently, many potential cardiolipin species can exist (PMID: 16226238).

Steps:
1. NADH + Dihydroxyacetone phosphate + Hydrogen Ion => NAD + Glycerol 3-phosphate; enzyme: Glycerol-3-phosphate dehydrogenase [NAD(+)], cytoplasmic (GPD1)
2. Isododecanoyl-CoA + Glycerol 3-phosphate => Coenzyme A + LPA(i-12:0/0:0); enzyme: Glycerol-3-phosphate acyltransferase 1, mitochondrial (GPAM)
3. LPA(i-12:0/0:0) + Isotridecanoyl-CoA => PA(i-12:0/i-13:0) + Coenzyme A; enzyme: 1-acyl-sn-glycerol-3-phosphate acyltransferase epsilon (AGPAT5)
4. PA(i-12:0/i-13:0) + Cytidine triphosphate => Pyrophosphate + CDP-DG(i-12:0/i-13:0); enzyme: Phosphatidate cytidylyltransferase 2 (CDS2); EC 2.7.7.41
5. CDP-DG(i-12:0/i-13:0) + Glycerol 3-phosphate => Cytidine monophosphate + PGP(i-12:0/i-13:0); enzyme: CDP-diacylglycerol--glycerol-3-phosphate 3-phosphatidyltransferase, mitochondrial (PGS1); EC 2.7.8.5
6. Water + PGP(i-12:0/i-13:0) => PG(i-12:0/i-13:0) + Phosphate; enzyme: Phosphatidylglycerophosphatase and protein-tyrosine phosphatase 1 (PTPMT1)
7. PG(i-12:0/i-13:0) + CDP-DG(i-12:0/a-17:0) => Cytidine monophosphate + CL(i-12:0/i-13:0/i-12:0/a-17:0); enzyme: Cardiolipin synthase (CRLS1)

Linked pathways:
Glycolysis via Dihydroxyacetone phosphate

Proteins:
Phosphatidate cytidylyltransferase 2 (CDS2, O95674); Cardiolipin synthase (CRLS1, Q9UJA2); CDP-diacylglycerol--glycerol-3-phosphate 3-phosphatidyltransferase, mitochondrial (PGS1, Q32NB8); Glycerol-3-phosphate acyltransferase 1, mitochondrial (GPAM, Q9HCL2); Glycerol-3-phosphate dehydrogenase [NAD(+)], cytoplasmic (GPD1, P21695); Phosphatidylglycerophosphatase and protein-tyrosine phosphatase 1 (PTPMT1, Q8WUK0); 1-acyl-sn-glycerol-3-phosphate acyltransferase epsilon (AGPAT5, Q9NUQ2)

Metabolites:
CDP-DG(i-12:0/a-17:0); CDP-DG(i-12:0/i-13:0); CL(i-12:0/i-13:0/i-12:0/a-17:0); Coenzyme A; Cytidine monophosphate; Cytidine triphosphate; Dihydroxyacetone phosphate; Glycerol 3-phosphate; Hydrogen Ion; Isododecanoyl-CoA; Isotridecanoyl-CoA; LPA(i-12:0/0:0); NAD; NADH; PA(i-12:0/i-13:0); PG(i-12:0/i-13:0); PGP(i-12:0/i-13:0); Phosphate; Pyrophosphate; Water

References:
PMID 16678169, PMID 21173190, PMID 22409430, PMID 18238778, PMID 16460752, PMID 24549054, PMID 7772607, PMID 14702039, PMID 17974005